One subsystem of AGORA2 Staphylococcus aureus HI022, a genome-scale metabolic model of Staphylococcus aureus HI022, version 2.01: 19 reactions and 21 genes.

reaction | equation | compartment | EC | gene rule | PMID
Methyltransferase | 5 Methyltetrahydropteroyltri L glutamate + S-Adenosyl-L-homocysteine + H+ ⇌ S-Adenosyl-L-methionine + Tetrahydropteroyltri L glutamate | cytosol | 2.1.1.- | SW3_RS05600 | -
S-adenosylhomocysteine nucleosidase reversible | S-Adenosyl-L-homocysteine + H2O ⇌ Adenine + S-Ribosyl-L-homocysteine | cytosol | 3.2.2.9 | SW3_RS11750 and SW3_RS11750 | -
S-ribosylhomocysteine cleavage enzyme | S-Ribosyl-L-homocysteine → 4,5-dihydroxy-2,3-pentanedione + L-homocysteine | cytosol | 4.4.1.21 | SW3_RS14445 | -
Cystathionine Beta-Synthase | L-homocysteine + L-serine → L-cystathionine + H2O | cytosol | 4.2.1.22 | 1156999.3.393_8.peg or 1156999.3.447_5.peg | -
Cystathionine G-Lyase | L-cystathionine + H2O → 2-Oxobutanoate + L-cysteine + Ammonium | cytosol | 4.4.1.1 | SW3_RS05985 | -
O-succinylhomoserine lyase (elimination), reversible | H2O + O-Succinyl-L-homoserine ⇌ 2-Oxobutanoate + H+ + Ammonium + Succinate | cytosol | 4.2.99.9 | SW3_RS05615 | -
O-succinylhomoserine lyase reversible | L-cysteine + O-Succinyl-L-homoserine ⇌ L-cystathionine + H+ + Succinate | cytosol | 4.2.99.9 | SW3_RS05615 | -
cystathionine b-lyase | L-cystathionine + H2O → L-homocysteine + Ammonium + Pyruvate | cytosol | 4.4.1.8 | 1156999.3.314_18.peg | -
Methionine Synthase | 5-Methyltetrahydrofolate + L-homocysteine → H+ + L-methionine + 5,6,7,8-Tetrahydrofolate | cytosol | 2.1.1.13 | - | -
Methionine Adenosyltransferase | ATP + H2O + L-methionine → S-Adenosyl-L-methionine + phosphate + Diphosphate | cytosol | 2.5.1.6 | SW3_RS12640 | -
L-methionine-S-oxide reductase, reversible | L-Methionine Sulfoxide + Reduced thioredoxin ⇌ H2O + L-methionine + Oxidized thioredoxin | cytosol | 1.8.4.13, 1.8.4.14 | SW3_RS17050 or SW3_RS10605 | -
cysteine synthase (Thiosulfate) | O-Acetyl-L-serine + Reduced thioredoxin + thiosulfate(2-) ⇌ Acetate + L-cysteine + H+ + Sulfite + Oxidized thioredoxin | cytosol | 2.5.1.47 | SW3_RS06265 or SW3_RS04425 | -
Cysteine Desulfhydrase | L-cysteine + H2O → Hydrogen sulfide + Ammonium + Pyruvate | cytosol | 4.4.1.1 | SW3_RS05985 or SW3_RS05610 | -
cysteine synthase | O-Acetyl-L-serine + Hydrogen sulfide → Acetate + L-cysteine + H+ | cytosol | 2.5.1.47 | 1156999.3.393_8.peg or 1156999.3.447_5.peg | -
O-Acetyl-L-homoserine succinate-lyase (adding cysteine) | O-Acetyl-L-homoserine + L-cysteine → Acetate + L-cystathionine + H+ | cytosol | 2.5.1.48 | 1156999.3.315.peg | -
5 methyltetrahydropteroyltriglutamate homocysteine S methyltransferase | 5 Methyltetrahydropteroyltri L glutamate + L-homocysteine → L-methionine + Tetrahydropteroyltri L glutamate | cytosol | 2.1.1.14 | 1156999.3.312_18.peg | -
homoserine O-trans-acetylase | Acetyl-CoA + L-homoserine ⇌ O-Acetyl-L-homoserine + CoA | cytosol | 2.3.1.31 | 1156999.3.18.peg | -
Serine acetyltransferase (EC 2.3.1.30) | Acetyl-CoA + L-serine → O-Acetyl-L-serine + CoA | cytosol | 2.3.1.30 | 1156999.3.1282_3.peg or 1156999.3.463_1.peg | -
L-Serine Ammonia-Lyase Ec:4.3.1.17 | L-serine → Ammonium + Pyruvate | cytosol | 4.3.1.17 | SW3_RS16410 and SW3_RS16415 | -

Subsystem: Methionine and cysteine metabolism